Lysine degradation - Rhodococcus sp. DK176
KEGG pathway rhde00310
Organism: Rhodococcus sp. DK176
Projected from a reference pathway through KEGG orthologs, so not all of it need apply to this organism.
Only part of this genome's gene assignments is listed here.
Class: Metabolism > Amino acid metabolism

Reactions
  5-Aminopentanoate <=> 5-Oxopentanoate. 5-Aminopentanoate + 2-Oxoglutarate <=> 5-Oxopentanoate + L-Glutamate (R02274, EC 2.6.1.48). Catalysed by 4-aminobutyrate aminotransferase / (S)-3-amino-2-methylpropionate transaminase / 5-aminovalerate transaminase: gabT (PSR88_28400).
  Enzyme N6-(dihydrolipoyl)lysine => Enzyme N6-(lipoyl)lysine. Enzyme N6-(dihydrolipoyl)lysine + NAD+ <=> Enzyme N6-(lipoyl)lysine + NADH + H+ (R07618, EC 1.8.1.4). Catalysed by dihydrolipoyl dehydrogenase: lpdA (PSR88_10805), lpdA (PSR88_15050), lpdA (PSR88_16890), lpdA (PSR88_17180), lpdA (PSR88_26810).
